Transport in an organism or community that the file does not name
Subsystem of L_vaginalis (behzadk/ParaGEM), a genome-scale metabolic model of an organism or community that the file does not name. It holds 75 reactions and 58 genes.
The model file names no subsystems; reactions are grouped by the subsystem or pathway that their identifiers have in BiGG, VMH, KEGG or MetaCyc, so a group may be only a fragment of its pathway.

- H+ [extracellular space] + 2-Phosphoglycolate [extracellular space] ⇌ 2-Phosphoglycolate [cytosol] + H+ [cytosol]. 2 Phosphoglycolate transport inout via proton symport, no gene assigned.
- L Arabinitol [extracellular space] ⇌ L Arabinitol [cytosol]. L arabinitol transport via passive diffusion, no gene assigned.
- 4-Aminobenzoate [extracellular space] ⇌ 4-Aminobenzoate [cytosol]. 4 aminobenzoate extracellular to cytosol, no gene assigned.
- ATP [cytosol] + H2O [cytosol] + R Acetoin [extracellular space] → ADP [cytosol] + H+ [cytosol] + Phosphate [cytosol] + R Acetoin [cytosol]. Acetoin transport via ABC system, no gene assigned.
- L-Arabinose [extracellular space] + H+ [extracellular space] ⇌ L-Arabinose [cytosol] + H+ [cytosol]. L-arabinose transport via proton symport, no gene assigned.
- L-Aspartate [extracellular space] + H+ [extracellular space] ⇌ L-Aspartate [cytosol] + H+ [cytosol]. L aspartate reversible transport via proton symport, encoded by EEJ40384_1.
- ATP [cytosol] + Calcium [cytosol] + H2O [cytosol] → ADP [cytosol] + H+ [cytosol] + Phosphate [cytosol] + Calcium [extracellular space]. Calcium efflux  via ABC system (EC 3.6.3, 3.6.3.8), encoded by EEJ40299_1.
- ATP [cytosol] + Cadmium [cytosol] + H2O [cytosol] → ADP [cytosol] + H+ [cytosol] + Phosphate [cytosol] + Cadmium [extracellular space]. Cadmium transport out via ABC system (EC 3.6.3.46), encoded by EEJ40091_1.
- Cadmium [cytosol] + H+ [extracellular space] + Potassium [extracellular space] → H+ [cytosol] + Potassium [cytosol] + Cadmium [extracellular space]. Cadminum transport out via antiport, encoded by EEJ40147_1.
- ATP [cytosol] + H2O [cytosol] + Choline [extracellular space] → ADP [cytosol] + Choline [cytosol] + H+ [cytosol] + Phosphate [cytosol]. Choline transport via ABC system, encoded by EEJ40339_1 and EEJ40340_1.
- ATP [cytosol] + H2O [cytosol] + Choline sulfate [extracellular space] → ADP [cytosol] + H+ [cytosol] + Phosphate [cytosol] + Choline sulfate [cytosol]. Choline sulfate transport in via ABC system, no gene assigned.
- ATP [cytosol] + H2O [cytosol] + Co2+ [extracellular space] → ADP [cytosol] + Co2+ [cytosol] + H+ [cytosol] + Phosphate [cytosol]. Cobalt transport via ABC system, encoded by (EEJ40353_1 and EEJ40354_1) or (EEJ40136_1 and EEJ40137_1 and EEJ40138_1).
- CoA [extracellular space] ⇌ CoA [cytosol]. COAt, no gene assigned.
- Cytosine [extracellular space] + H+ [extracellular space] → Cytosine [cytosol] + H+ [cytosol]. Cytosine transport in via proton symport, encoded by EEJ41468_1.
- ATP [cytosol] + Cu2+ [cytosol] + H2O [cytosol] → ADP [cytosol] + H+ [cytosol] + Phosphate [cytosol] + Cu2+ [extracellular space]. Copper export via ATPase (EC 3.6.3.4), encoded by EEJ40235_1.
- Cys-Gly [extracellular space] + H+ [extracellular space] → Cys-Gly [cytosol] + H+ [cytosol]. Cys Gly transport in via symport, no gene assigned.
- Cytidine [extracellular space] + H+ [extracellular space] → Cytidine [cytosol] + H+ [cytosol]. Cytidine transport in via proton symport, no gene assigned.
- H+ [extracellular space] + Diacetyl [cytosol] → H+ [cytosol] + Diacetyl [extracellular space]. Diacetyl transport out via proton antiport, no gene assigned.
- D-Alanine [extracellular space] + H+ [extracellular space] ⇌ D-Alanine [cytosol] + H+ [cytosol]. D-alanine transport via proton symport, encoded by EEJ39945_1 or EEJ41084_1.
- Dodecanoate (n-C12:0) [periplasm] + H+ [periplasm] → Dodecanoate (n-C12:0) [cytosol] + H+ [cytosol]. Dodecanoate transport via proton symport, no gene assigned.
- ATP [cytosol] + H2O [cytosol] + Cys-Gly [extracellular space] → ADP [cytosol] + Cys-Gly [cytosol] + H+ [cytosol] + Phosphate [cytosol]. Dipeptide transport via ABC system  cgly, no gene assigned.
- H+ [extracellular space] + D-Serine [extracellular space] ⇌ H+ [cytosol] + D-Serine [cytosol]. D-serine transport via proton symport, encoded by EEJ39945_1 or EEJ41084_1.
- ATP [cytosol] + H2O [cytosol] + Fe2+ [extracellular space] → ADP [cytosol] + Fe2+ [cytosol] + H+ [cytosol] + Phosphate [cytosol]. Iron (II) transport via ABC system, encoded by EEJ40542_1.
- H+ [extracellular space] + Folate [extracellular space] ⇌ H+ [cytosol] + Folate [cytosol]. Folate transport via proton simport, no gene assigned.
- D-Galactonate [extracellular space] + H+ [extracellular space] ⇌ D-Galactonate [cytosol] + H+ [cytosol]. D-galactonate transport via proton symport, reversible, encoded by EEJ40884_1.
- D-Galacturonate [extracellular space] + H+ [extracellular space] ⇌ D-Galacturonate [cytosol] + H+ [cytosol]. D-galacturonate transport via proton symport, reversible, encoded by EEJ40884_1.
- H+ [extracellular space] + D Gluconate [extracellular space] → H+ [cytosol] + D Gluconate [cytosol]. D gluconate transport via proton symport, no gene assigned.
- D-Glucuronate [extracellular space] + H+ [extracellular space] ⇌ D-Glucuronate [cytosol] + H+ [cytosol]. D-glucuronate transport via proton symport, reversible, encoded by EEJ40884_1.
- ATP [cytosol] + H2O [cytosol] + L-Glutamine [extracellular space] → ADP [cytosol] + L-Glutamine [cytosol] + H+ [cytosol] + Phosphate [cytosol]. L-glutamine transport via ABC system (EC 3.6.3.21), encoded by (EEJ40850_1 and EEJ40852_1 and EEJ41275_1) or (EEJ39732_1 and EEJ39733_1 and EEJ39734_1 and EEJ39735_1) or (EEJ40142_1 and EEJ40217_1 and EEJ40218_1 and EEJ40555_1).
- ATP [cytosol] + H2O [cytosol] + L-Glutamate [extracellular space] → ADP [cytosol] + L-Glutamate [cytosol] + H+ [cytosol] + Phosphate [cytosol]. L-glutamate transport via ABC system (EC 3.6.3.21), encoded by EEJ40555_1 and EEJ41291_1.
- L-Glutamate [extracellular space] + H+ [extracellular space] ⇌ L-Glutamate [cytosol] + H+ [cytosol]. L glutamate transport via proton symport  reversible, encoded by EEJ40384_1.
- L-Glutamate [extracellular space] + Sodium [extracellular space] → L-Glutamate [cytosol] + Sodium [cytosol]. Na+/glutamate symport, encoded by EEJ40384_1.
- Glycerol 3-phosphate [extracellular space] + H+ [extracellular space] → Glycerol 3-phosphate [cytosol] + H+ [cytosol]. Glycerol 3 phosphate transport in via proton symport, encoded by EEJ39958_1.
- ATP [cytosol] + H2O [cytosol] + Glycine betaine [extracellular space] → ADP [cytosol] + Glycine betaine [cytosol] + H+ [cytosol] + Phosphate [cytosol]. Glycine betaine transport via ABC system, encoded by EEJ40339_1 and EEJ40340_1.
- Glycine betaine [extracellular space] + H+ [extracellular space] ⇌ Glycine betaine [cytosol] + H+ [cytosol]. Glycine betaine transport via proton symport, reversible, no gene assigned.
- Phosphate [cytosol] + Glycerol 3-phosphate [extracellular space] → Glycerol 3-phosphate [cytosol] + Phosphate [extracellular space]. Glycerol-3-phosphate : phosphate antiporter, encoded by EEJ39958_1 or EEJ40767_1.
- Glycerol [extracellular space] → Glycerol [cytosol]. Glycerol transport via uniport (facilitated diffusion), encoded by EEJ40416_1.
- H+ [periplasm] + Hexadecanoate (n-C16:0) [periplasm] → H+ [cytosol] + Hexadecanoate (n-C16:0) [cytosol]. Hexadecanoate transport via proton symport, encoded by EEJ40955_1.
- H+ [extracellular space] + L-Isoleucine [extracellular space] ⇌ H+ [cytosol] + L-Isoleucine [cytosol]. L isoleucine reversible transport via proton symport, encoded by EEJ40484_1 or EEJ41125_1 or (EEJ41031_1 and EEJ41032_1).
- Potassium [extracellular space] → Potassium [cytosol]. Potassium transport via uniport (facilitated diffusion), encoded by EEJ39714_1.
- H+ [extracellular space] + L-Leucine [extracellular space] ⇌ H+ [cytosol] + L-Leucine [cytosol]. L leucine reversible transport via proton symport, encoded by EEJ40484_1 or EEJ41125_1 or (EEJ41031_1 and EEJ41032_1).
- ATP [cytosol] + H2O [cytosol] + Maltose [extracellular space] → ADP [cytosol] + H+ [cytosol] + Maltose [cytosol] + Phosphate [cytosol]. Maltose transport via ABC system (EC 3.6.3.19), no gene assigned.
- ATP [cytosol] + H2O [cytosol] + L-Methionine [extracellular space] → ADP [cytosol] + H+ [cytosol] + L-Methionine [cytosol] + Phosphate [cytosol]. L-methionine transport via ABC system, encoded by EEJ40727_1 and EEJ40728_1 and EEJ40729_1.
- ATP [cytosol] + H2O [cytosol] + L Methionine S oxide [extracellular space] → ADP [cytosol] + H+ [cytosol] + Phosphate [cytosol] + L Methionine S oxide [cytosol]. L methionine S oxide transport via ABC system, encoded by EEJ40727_1 and EEJ40728_1 and EEJ40729_1.
- ATP [cytosol] + H2O [cytosol] + L methionine R oxide [extracellular space] → ADP [cytosol] + H+ [cytosol] + Phosphate [cytosol] + L methionine R oxide [cytosol]. L methionine R oxide transport via ABC system, encoded by EEJ40727_1 and EEJ40728_1 and EEJ40729_1.
- ATP [cytosol] + H2O [cytosol] + Magnesium [extracellular space] → ADP [cytosol] + H+ [cytosol] + Magnesium [cytosol] + Phosphate [cytosol]. Magnesium transport via ABC system (EC 3.6.3.2), encoded by EEJ40320_1.
- ATP [cytosol] + H2O [cytosol] + Mn2+ [extracellular space] → ADP [cytosol] + H+ [cytosol] + Mn2+ [cytosol] + Phosphate [cytosol]. Manganese transport via ABC system (EC 3.6.3.35), encoded by EEJ41165_1 and EEJ41194_1.
- H+ [extracellular space] + Mn2+ [extracellular space] → H+ [cytosol] + Mn2+ [cytosol]. Manganese transport in via proton symport, encoded by EEJ40419_1.
- ATP [cytosol] + H2O [cytosol] + Methanesulfonate [extracellular space] → ADP [cytosol] + H+ [cytosol] + Methanesulfonate [cytosol] + Phosphate [cytosol]. Methanesulfonate transport via ABC system, no gene assigned.
- Sodium [cytosol] + 2 H+ [extracellular space] → 2 H+ [cytosol] + Sodium [extracellular space]. Sodium proton antiporter (H:NA is 2), encoded by EEJ40351_1.
- H+ [extracellular space] + Nitrate [extracellular space] → H+ [cytosol] + Nitrate [cytosol]. Nitrate transport in via proton symport, no gene assigned.
- Nitrite [cytosol] + Nitrate [extracellular space] → Nitrate [cytosol] + Nitrite [extracellular space]. Nitrate transport in via nitrite antiport, no gene assigned.
- H+ [extracellular space] + Octadecanoate (n-C18:0) [extracellular space] → H+ [cytosol] + Octadecanoate (n-C18:0) [cytosol]. Octadecanoate transport via proton symport, no gene assigned.
- H+ [periplasm] + Octadecenoate (n-C18:1) [periplasm] → H+ [cytosol] + Octadecenoate (n-C18:1) [cytosol]. Octadecenoate transport via proton symport, no gene assigned.
- H+ [extracellular space] + L-Phenylalanine [extracellular space] ⇌ H+ [cytosol] + L-Phenylalanine [cytosol]. L phenylalanine reversible transport via proton symport, no gene assigned.
- ATP [cytosol] + H2O [cytosol] + Phosphate [extracellular space] → ADP [cytosol] + H+ [cytosol] + 2 Phosphate [cytosol]. Phosphate transport via ABC system (EC 3.6.3.27), encoded by EEJ40409_1 or (EEJ40406_1 and EEJ40407_1 and EEJ40408_1 and EEJ40409_1).
- ATP [cytosol] + H2O [cytosol] + L-Proline [extracellular space] → ADP [cytosol] + H+ [cytosol] + Phosphate [cytosol] + L-Proline [cytosol]. L-proline transport via ABC system, encoded by EEJ40339_1 and EEJ40340_1.
- H+ [extracellular space] + Raffinose [extracellular space] → H+ [cytosol] + Raffinose [cytosol]. Raffinose transport in via proton symport, no gene assigned.
- H+ [extracellular space] + Riboflavin [extracellular space] → H+ [cytosol] + Riboflavin [cytosol]. Riboflavin transport in via proton symport, encoded by EEJ41204_1.
- H+ [extracellular space] + L-Serine [extracellular space] ⇌ H+ [cytosol] + L-Serine [cytosol]. L serine reversible transport via proton symport, encoded by EEJ39945_1 or EEJ41084_1.
- ATP [cytosol] + H2O [cytosol] + Spermidine [extracellular space] → ADP [cytosol] + H+ [cytosol] + Phosphate [cytosol] + Spermidine [cytosol]. Spermidine transport via ABC system (EC 3.6.3.31), encoded by EEJ40294_1 and EEJ40295_1 and EEJ40296_1 and EEJ40297_1.
- Sulfur [extracellular space] ⇌ Sulfur [cytosol]. Sulfur diffusion, spontaneous (no gene).
- ATP [cytosol] + H2O [cytosol] + Thiamin [extracellular space] → ADP [cytosol] + H+ [cytosol] + Phosphate [cytosol] + Thiamin [cytosol]. Thiamine transport via ABC system, no gene assigned.
- H+ [extracellular space] + L-Tryptophan [extracellular space] ⇌ H+ [cytosol] + L-Tryptophan [cytosol]. L tryptophan reversible transport via proton symport, no gene assigned.
- H+ [extracellular space] + Uracil [extracellular space] → H+ [cytosol] + Uracil [cytosol]. Uracil transport in via proton symport, encoded by EEJ40711_1.
- H+ [extracellular space] + Urate [extracellular space] ⇌ H+ [cytosol] + Urate [cytosol]. Urate permease, encoded by EEJ40168_1 or EEJ40318_1.
- H+ [extracellular space] + L-Valine [extracellular space] ⇌ H+ [cytosol] + L-Valine [cytosol]. L valine reversible transport via proton symport, encoded by EEJ40484_1 or EEJ41125_1 or (EEJ41031_1 and EEJ41032_1).
- H+ [extracellular space] + Xanthine [extracellular space] → H+ [cytosol] + Xanthine [cytosol]. Xanthine transport in via proton symport, encoded by EEJ40168_1 or EEJ40318_1.
- Fe3+ [extracellular space] → Fe3+ [cytosol]. Ferric iron uptake, plasma membrane, no gene assigned.
- H+ [extracellular space] + Sulfate [extracellular space] → H+ [cytosol] + Sulfate [cytosol]. Sulfate transport in via proton symport, no gene assigned.
- H+ [extracellular space] + Thymine [extracellular space] ⇌ H+ [cytosol] + Thymine [cytosol]. Thymine transport inout via proton symport, no gene assigned.
- H+ [extracellular space] + L-Tyrosine [extracellular space] ⇌ H+ [cytosol] + L-Tyrosine [cytosol]. L tyrosine reversible transport via proton symport, no gene assigned.
- ATP [cytosol] + H2O [cytosol] + D-Glucose [extracellular space] → ADP [cytosol] + D-Glucose [cytosol] + H+ [cytosol] + Phosphate [cytosol]. D-glucose transport via ABC system (EC 3.6.3.17), no gene assigned.
- Zinc [cytosol] + H+ [extracellular space] + Potassium [extracellular space] → H+ [cytosol] + Potassium [cytosol] + Zinc [extracellular space]. Zinc transport out via antiport, encoded by EEJ40147_1.
- ATP [cytosol] + H2O [cytosol] + Zinc [extracellular space] → ADP [cytosol] + H+ [cytosol] + Phosphate [cytosol] + Zinc [cytosol]. Zinc transport via ABC system (EC 3.6.3.5), encoded by EEJ41165_1 and EEJ41194_1.